One subsystem of SRR9220304.asm1 (Gibbons-Lab/2021_microbiome_course_data), a genome-scale metabolic model of an organism or community that the file does not name: 20 reactions and 16 genes.
The model file names no subsystems; reactions are grouped by the subsystem or pathway that their identifiers have in BiGG, VMH, KEGG or MetaCyc, so a group may be only a fragment of its pathway.

1. 3-hydroxyisobutyryl-CoA hydrolase, EC 3.1.2.4
   (S)-3-Hydroxyisobutyryl-CoA + H2O -> 3-Hydroxy-2-methylpropanoate + CoA + H+  (cytosol)
   MetaNetX MNXR137943

2. Acyl CoA dehydrogenase  isobutyryl CoA, EC 1.3.99.2
   2 Isobutyryl-CoA + O2 -> 2 2-Methylprop-2-enoyl-CoA + 2 H2O  (cytosol)
   MetaNetX MNXR95362

3. Dihydroxy-acid dehydratase (2,3-dihydroxy-3-methylbutanoate), EC 4.2.1.9
   (R)-2,3-Dihydroxy-3-methylbutanoate -> 3-Methyl-2-oxobutanoate + H2O  (cytosol)
   Genes: k141_37_159
   Rhea 24809, 24810; KEGG R04441; MetaNetX MNXR97358

4. 2-isopropylmalate synthase, EC 2.3.3.13
   3-Methyl-2-oxobutanoate + Acetyl-CoA + H2O -> 3-Carboxy-3-hydroxy-4-methylpentanoate + CoA + H+  (cytosol)
   Genes: k141_41_54
   Rhea 21524, 21525; KEGG R01213; MetaNetX MNXR100879

5. 2-isopropylmalate hydratase, EC 4.2.1.33
   2-Isopropylmaleate + H2O <-> 3-Carboxy-3-hydroxy-4-methylpentanoate  (cytosol)
   Genes: k141_32_22 or k141_32_23 or (k141_32_22 and k141_32_23)
   Rhea 16293, 16294; KEGG R03968; MetaNetX MNXR100826

6. Valine transaminase, EC 2.6.1.42, 2.6.1.6
   2-Oxoglutarate + L-Valine <-> 3-Methyl-2-oxobutanoate + L-Glutamate  (cytosol)
   Genes: k141_36_119
   Rhea 24813, 24814; KEGG R01214; MetaNetX MNXR96230

7. Valine-pyruvate aminotransferase, EC 2.6.1.66
   3-Methyl-2-oxobutanoate + L-Alanine <-> Pyruvate + L-Valine  (cytosol)
   Genes: k141_29_20 or k141_71_150
   Rhea 22912, 22913; KEGG R01215; MetaNetX MNXR105217

8. 2-aceto-2-hydroxybutanoate synthase, EC 2.2.1.6
   2-Oxobutanoate + H+ + Pyruvate -> (S)-2-Aceto-2-hydroxybutanoate + CO2  (cytosol)
   Genes: k141_46_131 or k141_46_132 or (k141_46_131 and k141_46_132)
   Rhea 27654, 27655; KEGG R08648; MetaNetX MNXR95260

9. Ketol-acid reductoisomerase (2-Acetolactate), EC 1.1.1.86
   (S)-2-Aceto-2-hydroxybutanoate + H+ + NADPH <-> (R)-2,3-Dihydroxy-3-methylpentanoate + NADP+  (cytosol)
   Genes: k141_41_10 or k141_41_9
   Rhea 13493, 13494; MetaNetX MNXR100902

10. Dihydroxy-acid dehydratase (2,3-dihydroxy-3-methylpentanoate), EC 4.2.1.9
   (R)-2,3-Dihydroxy-3-methylpentanoate -> (S)-3-Methyl-2-oxopentanoate + H2O  (cytosol)
   Genes: k141_37_159
   Rhea 27694, 27695; KEGG R05070; MetaNetX MNXR97359

11. Isoleucine transaminase, EC 2.6.1.42
   2-Oxoglutarate + L-Isoleucine <-> (S)-3-Methyl-2-oxopentanoate + L-Glutamate  (cytosol)
   Genes: k141_36_119
   Rhea 24801, 24802; KEGG R02199; MetaNetX MNXR96228

12. Leucine transaminase, EC 2.6.1.42, 2.6.1.6, 2.6.1.67
   2-Oxoglutarate + L-Leucine <-> 4-Methyl-2-oxopentanoate + L-Glutamate  (cytosol)
   Genes: k141_36_119
   Rhea 18321, 18322; KEGG R01090; MetaNetX MNXR96229

13. Acetolactate synthase, EC 2.2.1.6
   H+ + 2 Pyruvate -> (S)-2-Acetolactate + CO2  (cytosol)
   Genes: k141_46_131 or k141_46_132 or (k141_46_131 and k141_46_132)
   Rhea 25249, 25250; KEGG R00226; MetaNetX MNXR95271

14. Ketol-acid reductoisomerase (2,3-dihydroxy-3-methylbutanoate), EC 1.1.1.383, 1.1.1.86
   (R)-2,3-Dihydroxy-3-methylbutanoate + NADP+ <-> (S)-2-Acetolactate + H+ + NADPH  (cytosol)
   Genes: k141_41_10 or k141_41_9
   Rhea 22068, 22069; KEGG R04439; MetaNetX MNXR97523

15. IBHH
   2 methylbutyraldehyde + NADH <-> H+ + Isobutanol + NAD+  (cytosol)
   Genes: k141_18_131 or k141_18_37

16. 3-isopropylmalate dehydrogenase, EC 1.1.1.85
   3-Carboxy-2-hydroxy-4-methylpentanoate + NAD+ -> 3-Carboxy-4-methyl-2-oxopentanoate + H+ + NADH  (cytosol)
   Genes: k141_63_51
   Rhea 10892, 10893; KEGG R04426; MetaNetX MNXR100878

17. 2-Oxo-4-methyl-3-carboxypentanoate decarboxylation, EC 1.1.1.85
   3-Carboxy-4-methyl-2-oxopentanoate + H+ -> 4-Methyl-2-oxopentanoate + CO2  (cytosol)
   Genes: k141_63_51 (can also be spontaneous)
   Rhea 25078, 25079; KEGG R01652; MetaNetX MNXR102180

18. 3-isopropylmalate dehydratase, EC 4.2.1.33
   3-Carboxy-2-hydroxy-4-methylpentanoate <-> 2-Isopropylmaleate + H2O  (cytosol)
   Genes: k141_32_22 or k141_32_23 or (k141_32_22 and k141_32_23)
   Rhea 10676, 10677; KEGG R04001; MetaNetX MNXR100827

19. L-threonine deaminase, EC 4.3.1.19
   L-Threonine -> 2-Oxobutanoate + Ammonium  (cytosol)
   Genes: k141_14_22 or k141_46_131 or k141_46_132 or k141_71_22
   Rhea 22108, 22109; KEGG R00996; MetaNetX MNXR104714

20. Isoleucine biosynthesi step i
   2-Oxobutanoate + Hydroxy ethyl Thiamin diphosphate -> (S)-2-Aceto-2-hydroxybutanoate + Thiamine diphosphate  (cytosol)
   Genes: k141_46_132 or (k141_46_131 and k141_46_132)
   MetaNetX MNXR105294

Genes: k141_46_131, k141_46_132, k141_37_159, k141_18_131, k141_18_37, k141_36_119, k141_63_51, k141_32_22, k141_32_23, k141_41_54, k141_41_10, k141_41_9, k141_14_22, k141_71_22, k141_29_20, k141_71_150

Subsystem: Valine, leucine, and isoleucine metabolism